# Exopolysaccharide biosynthesis - Haemophilus influenzae C486
KEGG pathway hic00543
Organism: Haemophilus influenzae C486 (Prokaryotes > Bacteria > other Gammaproteobacteria > Haemophilus)
The steps and any description are KEGG's general ones. This genome's genes are matched to them by orthology.
Class: Metabolism > Glycan biosynthesis and metabolism

Genes:
  cysE (NTHIC486_00785): Serine acetyltransferase [K00640; EC 2.3.1.30]
  wecA (NTHIC486_01073): Undecaprenyl-phosphate alpha-N-acetylglucosaminyl 1-phosphate transferase [K02851; EC 2.7.8.33, 2.7.8.35]
